A KEGG organism pathway
Organism: Pediococcus damnosus (Prokaryotes > Bacteria > Bacilli > Pediococcus)
Projected from a reference pathway through KEGG orthologs, so not all of it need apply to this organism.
Only part of this genome's gene assignments is listed here.

Reactions
N6-Acetyl-LL-2,6-diaminoheptanedioate => LL-2,6-Diaminoheptanedioate. N6-Acetyl-LL-2,6-diaminoheptanedioate + H2O <=> Acetate + LL-2,6-Diaminoheptanedioate (R02733, EC 3.5.1.47). Catalysed by N-acetyldiaminopimelate deacetylase: ADU72_0731.
LL-2,6-Diaminoheptanedioate <=> meso-2,6-Diaminoheptanedioate (R02735, EC 5.1.1.7). Catalysed by diaminopimelate epimerase: ADU72_0735.
L-Aspartate 4-semialdehyde => L-Homoserine. L-Homoserine + NAD+ <=> L-Aspartate 4-semialdehyde + NADH + H+ (R01773, EC 1.1.1.3). Catalysed by homoserine dehydrogenase: ADU72_1574.
L-Aspartate 4-semialdehyde => L-Homoserine. L-Homoserine + NADP+ <=> L-Aspartate 4-semialdehyde + NADPH + H+ (R01775, EC 1.1.1.3). Catalysed by homoserine dehydrogenase: ADU72_1574.
L-Cystathionine => L-Homocysteine. L-Cystathionine + H2O <=> L-Homocysteine + Ammonia + Pyruvate (R01286, EC 4.4.1.13). Catalysed by cysteine-S-conjugate beta-lyase: ADU72_1078, ADU72_1889.
D-Glyceraldehyde 3-phosphate <=> 3-Phospho-D-glyceroyl phosphate. D-Glyceraldehyde 3-phosphate + Orthophosphate + NAD+ <=> 3-Phospho-D-glyceroyl phosphate + NADH + H+ (R01061, EC 1.2.1.12). Catalysed by glyceraldehyde 3-phosphate dehydrogenase (phosphorylating): ADU72_1642.
3-Phospho-D-glycerate <=> 2-Phospho-D-glycerate. 2-Phospho-D-glycerate <=> 3-Phospho-D-glycerate (R01518, EC 5.4.2.11). Catalysed by 2,3-bisphosphoglycerate-dependent phosphoglycerate mutase: ADU72_0977.
2-Phospho-D-glycerate <=> Phosphoenolpyruvate. 2-Phospho-D-glycerate <=> Phosphoenolpyruvate + H2O (R00658, EC 4.2.1.11). Catalysed by enolase 1/2/3: ADU72_0181.
S-Adenosyl-L-homocysteine => S-Ribosyl-L-homocysteine. S-Adenosyl-L-homocysteine + H2O <=> S-Ribosyl-L-homocysteine + Adenine (R00194, EC 3.2.2.9). Catalysed by adenosylhomocysteine nucleosidase: ADU72_0307.
Pyruvate => Oxaloacetate. ATP + Pyruvate + HCO3- <=> ADP + Orthophosphate + Oxaloacetate (R00344, EC 6.4.1.1). Catalysed by pyruvate carboxylase: ADU72_0280.
L-Aspartate => L-Asparagine. ATP + L-Aspartate + L-Glutamine + H2O <=> AMP + Diphosphate + L-Asparagine + L-Glutamate (R00578, EC 6.3.5.4). Catalysed by asparagine synthase (glutamine-hydrolysing): ADU72_1520.

Name of this pathway: Biosynthesis of amino acids - Pediococcus damnosus
KEGG pathway pdm01230
Class: Pathway map

Modules complete in this genome
Glycolysis, core module involving three-carbon compounds (M00002)
Lysine biosynthesis, acetyl-DAP pathway, aspartate => lysine (M00525)
